Terpenoid backbone biosynthesis in Sulfolobus acidocaldarius Ron12/I
Subsystem of Path2Models BMID000000142769, a genome-scale metabolic model of Sulfolobus acidocaldarius Ron12/I. It holds 12 reactions and 15 genes.
The model assigns no subsystems; reactions are grouped by the KEGG pathway of their KEGG reaction, so a group may be only a fragment of its pathway. Arrows are two-way because the pipeline did not curate directions.

1. acetyl-CoA:acetoacetyl-CoA C-acetyltransferase (thioester-hydrolysing, carboxymethyl-forming), EC 2.3.3.10, 4.1.3.5
   H(+) + CoA + (3S)-3-hydroxy-3-methylglutaryl-CoA(5-) <=> acetoacetyl-CoA(4-) + H2O + acetyl-CoA(4-)  (intracellular)
   Genes: SACRON12I_RS06515 [SacRon12I_06635]

2. Acetyl-CoA:acetyl-CoA C-acetyltransferase, EC 2.3.1.16, 2.3.1.9
   CoA + acetoacetyl-CoA(4-) <=> 2 acetyl-CoA(4-)  (intracellular)
   Genes: SACRON12I_RS04600 [SacRon12I_04665] or SACRON12I_RS05310 [SacRon12I_05410] or SACRON12I_RS05345 [SacRon12I_05445] or SACRON12I_RS10680 [SacRon12I_11015] or SACRON12I_RS10790 [SacRon12I_11120] or SACRON12I_RS10795 [SacRon12I_11125] or SACRON12I_RS11070 [SacRon12I_11400]

3. (R)-Mevalonate:NADP+ oxidoreductase (CoA acylating), EC 1.1.1.34
   2 H(+) + (3S)-3-hydroxy-3-methylglutaryl-CoA(5-) + 2 NADPH <=> CoA + (R)-mevalonate + 2 NADP(+)  (intracellular)
   Genes: hmgA [SacRon12I_06620]

4. ATP:(R)-mevalonate 5-phosphotransferase, EC 2.7.1.36
   H(+) + (R)-5-phosphonatomevalonate(3-) + ADP <=> ATP + (R)-mevalonate  (intracellular)
   Genes: mvk [SacRon12I_11760]

5. (R)-Mevalonate:NAD+ oxidoreductase (CoA-acetylating), EC 1.1.1.88
   2 H(+) + 2 NADH(2-) + (3S)-3-hydroxy-3-methylglutaryl-CoA(5-) <=> CoA + (R)-mevalonate + 2 NAD(+)  (intracellular)
   Genes: hmgA [SacRon12I_06620]

6. Isopentenyl-diphosphate delta3-delta2-isomerase, EC 5.3.3.2
   Dimethylallyl diphosphate <=> Isopentenyl diphosphate  (intracellular)
   Genes: fni [SacRon12I_00435]

7. ATP:(R)-5-diphosphomevalonate carboxy-lyase (adding ATP; isopentenyl-diphosphate-forming), EC 4.1.1.33
   H(+) + CO(2) + ADP + Isopentenyl diphosphate + phosphate <=> ATP + (R)-Mevalonate-5-diphosphate  (intracellular)
   Genes: mvaD [SacRon12I_06075]

8. ATP:(R)-5-phosphomevalonate phosphotransferase, EC 2.7.4.2
   (R)-Mevalonate-5-diphosphate + ADP <=> H(+) + ATP + (R)-5-phosphonatomevalonate(3-)  (intracellular)
   Genes: SACRON12I_RS05935 [SacRon12I_06070]

9. GPPSYN-RXN, EC 2.5.1.1, 2.5.1.10, 2.5.1.29
   Dimethylallyl diphosphate + Isopentenyl diphosphate <=> Geranyl diphosphate + diphosphate(3-)  (intracellular)
   Genes: gds [SacRon12I_00440]

10. Geranyl-diphosphate:isopentenyl-diphosphate geranyltrans-transferase, EC 2.5.1.1, 2.5.1.10, 2.5.1.29
   Geranyl diphosphate + Isopentenyl diphosphate <=> diphosphate(3-) + Farnesyl diphosphate  (intracellular)
   Genes: gds [SacRon12I_00440]

11. trans,trans-Farnesyl-diphosphate:isopentenyl-diphosphate farnesyltranstransferase, EC 2.5.1.29
   Farnesyl diphosphate + Isopentenyl diphosphate <=> diphosphate(3-) + Geranylgeranyl diphosphate  (intracellular)
   Genes: gds [SacRon12I_00440]

12. geranylgeranyl-diphosphate:isopentenyl-diphosphate cistransferase (adding 7 isopentenyl units), EC 2.5.1.89
   H(+) + Geranylgeranyl diphosphate + 7 Isopentenyl diphosphate <=> 7 diphosphate(3-) + tritrans,heptacis-undecaprenyl diphosphate  (intracellular)
   Genes: uppS [SacRon12I_03665]